Shewanella_sp_NWS_MAG_00001_testmultiplegenomes (TheMEMOLab/SalmonMicrobialGenomeAtlas_SMGA): Reactions with no subsystem (part 2 of 3)
Organism: an organism or community that the file does not name
294 reactions and 236 genes.

- H2O + L Glycinylmethionine ⇌ L-Methionine + Glycine in the cytosol. RXN0 6974c (EC 3.4.13.18), encoded by Shewanella_sp._NWS_MAG_00001__testmultiplegenomes.RAST.CDS.683 or (Shewanella_sp._NWS_MAG_00001__testmultiplegenomes.RAST.CDS.330 or Shewanella_sp._NWS_MAG_00001__testmultiplegenomes.RAST.CDS.2720) or Shewanella_sp._NWS_MAG_00001__testmultiplegenomes.RAST.CDS.2188 or (Shewanella_sp._NWS_MAG_00001__testmultiplegenomes.RAST.CDS.3407 or Shewanella_sp._NWS_MAG_00001__testmultiplegenomes.RAST.CDS.3333).
- H2O + glyasp ⇌ L-Aspartate + Glycine in the cytosol. RXN0 6987c (EC 3.4.13.18), encoded by Shewanella_sp._NWS_MAG_00001__testmultiplegenomes.RAST.CDS.683 or (Shewanella_sp._NWS_MAG_00001__testmultiplegenomes.RAST.CDS.330 or Shewanella_sp._NWS_MAG_00001__testmultiplegenomes.RAST.CDS.2720) or Shewanella_sp._NWS_MAG_00001__testmultiplegenomes.RAST.CDS.2188 or (Shewanella_sp._NWS_MAG_00001__testmultiplegenomes.RAST.CDS.3407 or Shewanella_sp._NWS_MAG_00001__testmultiplegenomes.RAST.CDS.3333).
- H2O + glyasn ⇌ Glycine + L-Asparagine in the cytosol. methionyl aminopeptidase, encoded by Shewanella_sp._NWS_MAG_00001__testmultiplegenomes.RAST.CDS.683 or (Shewanella_sp._NWS_MAG_00001__testmultiplegenomes.RAST.CDS.330 or Shewanella_sp._NWS_MAG_00001__testmultiplegenomes.RAST.CDS.2720) or Shewanella_sp._NWS_MAG_00001__testmultiplegenomes.RAST.CDS.2188 or (Shewanella_sp._NWS_MAG_00001__testmultiplegenomes.RAST.CDS.3333 or Shewanella_sp._NWS_MAG_00001__testmultiplegenomes.RAST.CDS.3407).
- H2O + L glycinylglutamine ⇌ L-Glutamine + Glycine in the cytosol. RXN0 6983c (EC 3.4.13.18), encoded by Shewanella_sp._NWS_MAG_00001__testmultiplegenomes.RAST.CDS.683 or (Shewanella_sp._NWS_MAG_00001__testmultiplegenomes.RAST.CDS.2720 or Shewanella_sp._NWS_MAG_00001__testmultiplegenomes.RAST.CDS.330) or Shewanella_sp._NWS_MAG_00001__testmultiplegenomes.RAST.CDS.2188 or (Shewanella_sp._NWS_MAG_00001__testmultiplegenomes.RAST.CDS.3333 or Shewanella_sp._NWS_MAG_00001__testmultiplegenomes.RAST.CDS.3407).
- H2O + Glycylleucine ⇌ Glycine + L-Leucine in the cytosol. Gly Leu aminopeptidase (EC 3.4.11.2), encoded by Shewanella_sp._NWS_MAG_00001__testmultiplegenomes.RAST.CDS.683 or (Shewanella_sp._NWS_MAG_00001__testmultiplegenomes.RAST.CDS.2720 or Shewanella_sp._NWS_MAG_00001__testmultiplegenomes.RAST.CDS.330) or Shewanella_sp._NWS_MAG_00001__testmultiplegenomes.RAST.CDS.2188 or (Shewanella_sp._NWS_MAG_00001__testmultiplegenomes.RAST.CDS.3333 or Shewanella_sp._NWS_MAG_00001__testmultiplegenomes.RAST.CDS.3407).
- H2O + Glycylphenylalanine ⇌ Glycine + L-Phenylalanine in the cytosol. Gly Phe aminopeptidase (EC 3.4.11.2), encoded by Shewanella_sp._NWS_MAG_00001__testmultiplegenomes.RAST.CDS.683 or (Shewanella_sp._NWS_MAG_00001__testmultiplegenomes.RAST.CDS.2720 or Shewanella_sp._NWS_MAG_00001__testmultiplegenomes.RAST.CDS.330) or Shewanella_sp._NWS_MAG_00001__testmultiplegenomes.RAST.CDS.2188 or (Shewanella_sp._NWS_MAG_00001__testmultiplegenomes.RAST.CDS.3407 or Shewanella_sp._NWS_MAG_00001__testmultiplegenomes.RAST.CDS.3333).
- H2O + glytyr ⇌ Glycine + L-Tyrosine in the cytosol. Gly Try aminopeptidase (EC 3.4.11.2), encoded by Shewanella_sp._NWS_MAG_00001__testmultiplegenomes.RAST.CDS.683 or (Shewanella_sp._NWS_MAG_00001__testmultiplegenomes.RAST.CDS.330 or Shewanella_sp._NWS_MAG_00001__testmultiplegenomes.RAST.CDS.2720) or Shewanella_sp._NWS_MAG_00001__testmultiplegenomes.RAST.CDS.2188 or (Shewanella_sp._NWS_MAG_00001__testmultiplegenomes.RAST.CDS.3407 or Shewanella_sp._NWS_MAG_00001__testmultiplegenomes.RAST.CDS.3333).
- O2 + L-Phenylalanine + Tetrahydrobiopterin → L-Tyrosine + Tetrahydrobiopterin-4a-carbinolamine in the cytosol. L phenylalanine tetrahydrobiopterin oxygen oxidoreductase4 hydroxylating (EC 1.14.16.1), encoded by Shewanella_sp._NWS_MAG_00001__testmultiplegenomes.RAST.CDS.2380.
- Tetrahydrobiopterin-4a-carbinolamine ⇌ H2O + 6,7-Dihydrobiopterin in the cytosol. 4a hydroxytetrahydrobiopterin hydro lyase (EC 4.2.1.96), encoded by Shewanella_sp._NWS_MAG_00001__testmultiplegenomes.RAST.CDS.2381.
- Fumarate + 2-Demethylmenaquinol 8 ⇌ Succinate + 2-Demethylmenaquinone 8 in the cytosol. fumarate reductase (EC 1.3.99.1), encoded by Shewanella_sp._NWS_MAG_00001__testmultiplegenomes.RAST.CDS.1226 and Shewanella_sp._NWS_MAG_00001__testmultiplegenomes.RAST.CDS.1227.
- H+ + NADH + 2-Demethylmenaquinone 8 → NAD+ + 2-Demethylmenaquinol 8 in the cytosol. quinone reductase (EC 1.6.5.2, 1.6.5.3), encoded by Shewanella_sp._NWS_MAG_00001__testmultiplegenomes.RAST.CDS.2185 or Shewanella_sp._NWS_MAG_00001__testmultiplegenomes.RAST.CDS.2767.
- 3 Fumarate + Protoporphyrinogen IX ⇌ Protoporphyrin + 3 Succinate in the cytosol. protoporphyrinogen oxidase anaerobic (EC 1.3.3.4), encoded by Shewanella_sp._NWS_MAG_00001__testmultiplegenomes.RAST.CDS.460 or Shewanella_sp._NWS_MAG_00001__testmultiplegenomes.RAST.CDS.793.
- H2O + Glycerophosphoserine ⇌ H+ + L-Serine + Glycerol 3-phosphate in the cytosol. Glycerophosphodiester phosphodiesterase Glycerophosphoserine (EC 3.1.4.46), encoded by Shewanella_sp._NWS_MAG_00001__testmultiplegenomes.RAST.CDS.519.
- H2O + 1-tetradecanoyl-sn-glycerol 3-phosphate ⇌ H+ + Glycerol 3-phosphate + Tetradecanoate (n-C14:0) in the cytosol. Lysophospholipase L1 2 acylglycerophosphotidate n C14 0 periplasm (EC 3.1.1.5), encoded by Shewanella_sp._NWS_MAG_00001__testmultiplegenomes.RAST.CDS.436.
- H2O + 2-tetradecanoyl-sn-glycerol 3-phosphate ⇌ 2 H+ + Glycerol 3-phosphate + Tetradecanoate (n-C14:0) in the cytosol. Lysophospholipase L2 2 acylglycerophosphotidate n C14 0 (EC 3.1.1.5), encoded by Shewanella_sp._NWS_MAG_00001__testmultiplegenomes.RAST.CDS.436.
- H2O + 2-hexadecanoyl-sn-glycerol 3-phosphate ⇌ 2 H+ + Glycerol 3-phosphate + Hexadecanoate (n-C16:0) in the cytosol. Lysophospholipase L2 2 acylglycerophosphotidate n C16 0 (EC 3.1.1.5), encoded by Shewanella_sp._NWS_MAG_00001__testmultiplegenomes.RAST.CDS.436.
- H2O + 2-hexadec-9-enoyl-sn-glycerol 3-phosphate ⇌ 2 H+ + Glycerol 3-phosphate + Hexadecenoate (n-C16:1) in the cytosol. Lysophospholipase L2 2 acylglycerophosphotidate n C16 1 (EC 3.1.1.5), encoded by Shewanella_sp._NWS_MAG_00001__testmultiplegenomes.RAST.CDS.436.
- H2O + 2-octadecanoyl-sn-glycerol 3-phosphate ⇌ 2 H+ + Glycerol 3-phosphate + Octadecanoate (n-C18:0) in the cytosol. Lysophospholipase L2 2 acylglycerophosphotidate n C18 0 (EC 3.1.1.5), encoded by Shewanella_sp._NWS_MAG_00001__testmultiplegenomes.RAST.CDS.436.
- H2O + 2-octadec-11-enoyl-sn-glycerol 3-phosphate ⇌ 2 H+ + Glycerol 3-phosphate + Octadecenoate (n-C18:1) in the cytosol. Lysophospholipase L2 2 acylglycerophosphotidate n C18 1 (EC 3.1.1.5), encoded by Shewanella_sp._NWS_MAG_00001__testmultiplegenomes.RAST.CDS.436.
- Glycerol 3-phosphate + CDP-1,2-didodecanoylglycerol ⇌ CMP + Phosphatidylglycerophosphate (didodecanoyl, n-C12:0) in the cytosol. Phosphatidylglycerol synthase n C12 0 (EC 2.7.8.5), encoded by Shewanella_sp._NWS_MAG_00001__testmultiplegenomes.RAST.CDS.2520.
- H2O + Phosphatidylglycerophosphate (didodecanoyl, n-C12:0) → H+ + Phosphate + Phosphatidylglycerol (didodecanoyl, n-C12:0) in the cytosol. phosphatidylglycerol phosphate phosphatase periplasm n C14 0 (EC 3.1.3.27), encoded by Shewanella_sp._NWS_MAG_00001__testmultiplegenomes.RAST.CDS.3255 or Shewanella_sp._NWS_MAG_00001__testmultiplegenomes.RAST.CDS.123.
- Glycerol 3-phosphate + CDP-1,2-ditetradecanoylglycerol ⇌ CMP + Phosphatidylglycerophosphate (ditetradecanoyl, n-C14:0) in the cytosol. Phosphatidylglycerol synthase n C14 0 (EC 2.7.8.5), encoded by Shewanella_sp._NWS_MAG_00001__testmultiplegenomes.RAST.CDS.2520.
- H2O + Phosphatidylglycerophosphate (ditetradecanoyl, n-C14:0) → H+ + Phosphate + Phosphatidylglycerol (ditetradecanoyl, n-C14:0) in the cytosol. phosphatidylglycerol phosphate phosphatase periplasm n C14 0 (EC 3.1.3.27), encoded by Shewanella_sp._NWS_MAG_00001__testmultiplegenomes.RAST.CDS.3255 or Shewanella_sp._NWS_MAG_00001__testmultiplegenomes.RAST.CDS.123.
- Glycerol 3-phosphate + CDP-1,2-ditetradec-7-enoylglycerol ⇌ CMP + Phosphatidylglycerophosphate (ditetradec-7-enoyl, n-C14:1) in the cytosol. Phosphatidylglycerol synthase n C14 1 (EC 2.7.8.5), encoded by Shewanella_sp._NWS_MAG_00001__testmultiplegenomes.RAST.CDS.2520.
- H2O + Phosphatidylglycerophosphate (ditetradec-7-enoyl, n-C14:1) → H+ + Phosphate + Phosphatidylglycerol (ditetradec-7-enoyl, n-C14:1) in the cytosol. phosphatidylglycerol phosphate phosphatase periplasm n C14 1 (EC 3.1.3.27), encoded by Shewanella_sp._NWS_MAG_00001__testmultiplegenomes.RAST.CDS.3255 or Shewanella_sp._NWS_MAG_00001__testmultiplegenomes.RAST.CDS.123.
- Glycerol 3-phosphate + CDP-1,2-dihexadecanoylglycerol ⇌ CMP + Phosphatidylglycerophosphate (dihexadecanoyl, n-C16:0) in the cytosol. Phosphatidylglycerol synthase n C16 0 (EC 2.7.8.5), encoded by Shewanella_sp._NWS_MAG_00001__testmultiplegenomes.RAST.CDS.2520.
- H2O + Phosphatidylglycerophosphate (dihexadecanoyl, n-C16:0) → H+ + Phosphate + Phosphatidylglycerol (dihexadecanoyl, n-C16:0) in the cytosol. phosphatidylglycerol phosphate phosphatase periplasm n C16 0 (EC 3.1.3.27), encoded by Shewanella_sp._NWS_MAG_00001__testmultiplegenomes.RAST.CDS.3255 or Shewanella_sp._NWS_MAG_00001__testmultiplegenomes.RAST.CDS.123.
- alipp + Phosphatidylglycerol (dihexadecanoyl, n-C16:0) ⇌ H+ + lipp + 2-Acyl-sn-glycero-3-phosphoglycerol (n-C16:0) in the cytosol. apolipoprotein N acyltransferase phosphatidylglycerol periplasm, encoded by Shewanella_sp._NWS_MAG_00001__testmultiplegenomes.RAST.CDS.1358.
- H2O + 2-Acyl-sn-glycero-3-phosphoglycerol (n-C16:0) ⇌ H+ + Hexadecanoate (n-C16:0) + Glycerophosphoglycerol in the cytosol. Lysophospholipase L2 2 acylglycerophosphoglycerol n C16 0 (EC 3.1.1.5), encoded by Shewanella_sp._NWS_MAG_00001__testmultiplegenomes.RAST.CDS.436.
- H2O + 1-Acyl-sn-glycero-3-phosphoglycerol (n-C14:0) ⇌ H+ + Tetradecanoate (n-C14:0) + Glycerophosphoglycerol in the cytosol. Lysophospholipase L1 2 acylglycerophosphoglycerol n C14 0 periplasm (EC 3.1.1.5), encoded by Shewanella_sp._NWS_MAG_00001__testmultiplegenomes.RAST.CDS.436.
- H2O + 1-Acyl-sn-glycero-3-phosphoglycerol (n-C14:1) ⇌ H+ + Tetradecenoate (n-C14:1) + Glycerophosphoglycerol in the cytosol. Lysophospholipase L1 2 acylglycerophosphoglycerol n C14 1 periplasm (EC 3.1.1.5), encoded by Shewanella_sp._NWS_MAG_00001__testmultiplegenomes.RAST.CDS.436.
- H2O + 1-Acyl-sn-glycero-3-phosphoglycerol (n-C16:0) ⇌ H+ + Hexadecanoate (n-C16:0) + Glycerophosphoglycerol in the cytosol. Lysophospholipase L1 2 acylglycerophosphoglycerol n C16 0 periplasm (EC 3.1.1.5), encoded by Shewanella_sp._NWS_MAG_00001__testmultiplegenomes.RAST.CDS.436.
- H2O + 1-Acyl-sn-glycero-3-phosphoglycerol (n-C16:1) ⇌ H+ + Hexadecenoate (n-C16:1) + Glycerophosphoglycerol in the cytosol. Lysophospholipase L1 2 acylglycerophosphoglycerol n C16 1 periplasm (EC 3.1.1.5), encoded by Shewanella_sp._NWS_MAG_00001__testmultiplegenomes.RAST.CDS.436.
- H2O + 1-Acyl-sn-glycero-3-phosphoglycerol (n-C18:0) ⇌ H+ + Octadecanoate (n-C18:0) + Glycerophosphoglycerol in the cytosol. Lysophospholipase L1 2 acylglycerophosphoglycerol n C18 0 periplasm (EC 3.1.1.5), encoded by Shewanella_sp._NWS_MAG_00001__testmultiplegenomes.RAST.CDS.436.
- H2O + 1-Acyl-sn-glycero-3-phosphoglycerol (n-C18:1) ⇌ H+ + Glycerophosphoglycerol + Octadecenoate (n-C18:1) in the cytosol. Lysophospholipase L1 2 acylglycerophosphoglycerol n C18 1 periplasm (EC 3.1.1.5), encoded by Shewanella_sp._NWS_MAG_00001__testmultiplegenomes.RAST.CDS.436.
- H2O + 2-Acyl-sn-glycero-3-phosphoglycerol (n-C14:0) ⇌ H+ + Tetradecanoate (n-C14:0) + Glycerophosphoglycerol in the cytosol. Lysophospholipase L2 2 acylglycerophosphoglycerol n C14 0 (EC 3.1.1.5), encoded by Shewanella_sp._NWS_MAG_00001__testmultiplegenomes.RAST.CDS.436.
- H2O + 2-Acyl-sn-glycero-3-phosphoglycerol (n-C16:1) ⇌ H+ + Hexadecenoate (n-C16:1) + Glycerophosphoglycerol in the cytosol. Lysophospholipase L2 2 acylglycerophosphoglycerol n C16 1 (EC 3.1.1.5), encoded by Shewanella_sp._NWS_MAG_00001__testmultiplegenomes.RAST.CDS.436.
- H2O + 2-Acyl-sn-glycero-3-phosphoglycerol (n-C18:0) ⇌ H+ + Octadecanoate (n-C18:0) + Glycerophosphoglycerol in the cytosol. Lysophospholipase L2 2 acylglycerophosphoglycerol n C18 0 (EC 3.1.1.5), encoded by Shewanella_sp._NWS_MAG_00001__testmultiplegenomes.RAST.CDS.436.
- H2O + 2-Acyl-sn-glycero-3-phosphoglycerol (n-C18:1) ⇌ H+ + Glycerophosphoglycerol + Octadecenoate (n-C18:1) in the cytosol. Lysophospholipase L2 2 acylglycerophosphoglycerol n C18 1 (EC 3.1.1.5), encoded by Shewanella_sp._NWS_MAG_00001__testmultiplegenomes.RAST.CDS.436.
- H2O + 2-Acyl-sn-glycero-3-phosphoethanolamine (n-C18:1) ⇌ H+ + Sn-Glycero-3-phosphoethanolamine + Octadecenoate (n-C18:1) in the cytosol. Lysophospholipase L2 2 acylglycerophosphoethanolamine n C18 1 (EC 3.1.1.5), encoded by Shewanella_sp._NWS_MAG_00001__testmultiplegenomes.RAST.CDS.436.
- H2O + 1-Acyl-sn-glycero-3-phosphoethanolamine (n-C14:0) ⇌ H+ + Sn-Glycero-3-phosphoethanolamine + Tetradecanoate (n-C14:0) in the cytosol. Lysophospholipase L1 2 acylglycerophosphoethanolamine n C14 0 periplasm (EC 3.1.1.5), encoded by Shewanella_sp._NWS_MAG_00001__testmultiplegenomes.RAST.CDS.436.
- H2O + 1-Acyl-sn-glycero-3-phosphoethanolamine (n-C14:1) ⇌ H+ + Sn-Glycero-3-phosphoethanolamine + Tetradecenoate (n-C14:1) in the cytosol. Lysophospholipase L1 2 acylglycerophosphoethanolamine n C14 1 periplasm (EC 3.1.1.5), encoded by Shewanella_sp._NWS_MAG_00001__testmultiplegenomes.RAST.CDS.436.
- H2O + 1-Acyl-sn-glycero-3-phosphoethanolamine (n-C16:0) ⇌ H+ + Hexadecanoate (n-C16:0) + Sn-Glycero-3-phosphoethanolamine in the cytosol. Lysophospholipase L1 2 acylglycerophosphoethanolamine n C16 0 periplasm (EC 3.1.1.5), encoded by Shewanella_sp._NWS_MAG_00001__testmultiplegenomes.RAST.CDS.436.
- H2O + 1-Acyl-sn-glycero-3-phosphoethanolamine (n-C16:1) ⇌ H+ + Sn-Glycero-3-phosphoethanolamine + Hexadecenoate (n-C16:1) in the cytosol. Lysophospholipase L1 2 acylglycerophosphoethanolamine n C16 1 periplasm (EC 3.1.1.5), encoded by Shewanella_sp._NWS_MAG_00001__testmultiplegenomes.RAST.CDS.436.
- H2O + 2-Acyl-sn-glycero-3-phosphoethanolamine (n-C14:0) ⇌ H+ + Sn-Glycero-3-phosphoethanolamine + Tetradecanoate (n-C14:0) in the cytosol. Lysophospholipase L2 2 acylglycerophosphoethanolamine n C14 0 (EC 3.1.1.5), encoded by Shewanella_sp._NWS_MAG_00001__testmultiplegenomes.RAST.CDS.436.
- H2O + 2-Acyl-sn-glycero-3-phosphoethanolamine (n-C16:0) ⇌ H+ + Hexadecanoate (n-C16:0) + Sn-Glycero-3-phosphoethanolamine in the cytosol. Lysophospholipase L2 2 acylglycerophosphoethanolamine n C16 0 (EC 3.1.1.5), encoded by Shewanella_sp._NWS_MAG_00001__testmultiplegenomes.RAST.CDS.436.
- H2O + 2-Acyl-sn-glycero-3-phosphoethanolamine (n-C16:1) ⇌ H+ + Sn-Glycero-3-phosphoethanolamine + Hexadecenoate (n-C16:1) in the cytosol. Lysophospholipase L2 2 acylglycerophosphoethanolamine n C16 1 (EC 3.1.1.5), encoded by Shewanella_sp._NWS_MAG_00001__testmultiplegenomes.RAST.CDS.436.
- H2O + 2-Acyl-sn-glycero-3-phosphoethanolamine (n-C18:0) ⇌ H+ + Sn-Glycero-3-phosphoethanolamine + Octadecanoate (n-C18:0) in the cytosol. Lysophospholipase L2 2 acylglycerophosphoethanolamine n C18 0 (EC 3.1.1.5), encoded by Shewanella_sp._NWS_MAG_00001__testmultiplegenomes.RAST.CDS.436.
- H2O + 1,2-dioctadecanoyl-sn-glycerol 3-phosphate ⇌ H+ + Octadecanoate (n-C18:0) + 2-octadecanoyl-sn-glycerol 3-phosphate in the cytosol. Phospholipase A1 phosphatidate n C18 0 periplasm (EC 3.1.1.32), encoded by Shewanella_sp._NWS_MAG_00001__testmultiplegenomes.RAST.CDS.961 or Shewanella_sp._NWS_MAG_00001__testmultiplegenomes.RAST.CDS.2768.
- ATP + CoA + Hexadecenoate (n-C16:1) → Diphosphate + AMP + Hexadecenoyl-CoA (n-C16:1CoA) in the cytosol. fatty acid CoA ligase hexadecenoate peroxisomal, encoded by Shewanella_sp._NWS_MAG_00001__testmultiplegenomes.RAST.CDS.1257 or Shewanella_sp._NWS_MAG_00001__testmultiplegenomes.RAST.CDS.531 or Shewanella_sp._NWS_MAG_00001__testmultiplegenomes.RAST.CDS.3405.
- ATP + CoA + Octadecenoate (n-C18:1) → Diphosphate + AMP + Octadecenoyl-CoA (n-C18:1CoA) in the cytosol. fatty acid CoA ligase octadecenoate, encoded by Shewanella_sp._NWS_MAG_00001__testmultiplegenomes.RAST.CDS.531 or Shewanella_sp._NWS_MAG_00001__testmultiplegenomes.RAST.CDS.1257 or Shewanella_sp._NWS_MAG_00001__testmultiplegenomes.RAST.CDS.3405.
- alipp + Phosphatidylethanolamine (dihexadecanoyl, n-C16:0) ⇌ H+ + 2-Acyl-sn-glycero-3-phosphoethanolamine (n-C16:0) + lipp in the cytosol. apolipoprotein N acyltransferase phosphatidylethanolamine periplasm, encoded by Shewanella_sp._NWS_MAG_00001__testmultiplegenomes.RAST.CDS.1358.
- Glycerol 3-phosphate + CDP-1,2-dihexadec-9-enoylglycerol ⇌ CMP + Phosphatidylglycerophosphate (dihexadec-9-enoyl, n-C16:1) in the cytosol. Phosphatidylglycerol synthase n C16 1 (EC 2.7.8.5), encoded by Shewanella_sp._NWS_MAG_00001__testmultiplegenomes.RAST.CDS.2520.
- H2O + Phosphatidylglycerophosphate (dihexadec-9-enoyl, n-C16:1) → H+ + Phosphate + Phosphatidylglycerol (dihexadec-9-enoyl, n-C16:1) in the cytosol. phosphatidylglycerol phosphate phosphatase periplasm n C16 1 (EC 3.1.3.27), encoded by Shewanella_sp._NWS_MAG_00001__testmultiplegenomes.RAST.CDS.3255 or Shewanella_sp._NWS_MAG_00001__testmultiplegenomes.RAST.CDS.123.
- Glycerol 3-phosphate + CDP-1,2-dioctadecanoylglycerol ⇌ CMP + Phosphatidylglycerophosphate (dioctadecanoyl, n-C18:0) in the cytosol. Phosphatidylglycerol synthase n C18 0 (EC 2.7.8.5), encoded by Shewanella_sp._NWS_MAG_00001__testmultiplegenomes.RAST.CDS.2520.
- H2O + Phosphatidylglycerophosphate (dioctadecanoyl, n-C18:0) → H+ + Phosphate + Phosphatidylglycerol (dioctadecanoyl, n-C18:0) in the cytosol. phosphatidylglycerol phosphate phosphatase periplasm n C18 0 (EC 3.1.3.27), encoded by Shewanella_sp._NWS_MAG_00001__testmultiplegenomes.RAST.CDS.3255 or Shewanella_sp._NWS_MAG_00001__testmultiplegenomes.RAST.CDS.123.
- 2 Phosphatidylglycerol (dioctadecanoyl, n-C18:0) → Glycerol + Cardiolipin (tetraoctadecanoyl, n-C18:0) in the cytosol. stearoyl cardiolipin synthase, encoded by unknown gene.
- H+ + Glycerol 3-phosphate + Palmitoyl-CoA (n-C16:0CoA) → CoA + 1-hexadecanoyl-sn-glycerol 3-phosphate in the cytosol. glycerol 3 phosphate acyl coa acyltransferase 16 0 (EC 2.3.1.15), encoded by Shewanella_sp._NWS_MAG_00001__testmultiplegenomes.RAST.CDS.2913.
- Glycerol 3-phosphate + Tetradecanoyl-CoA (n-C14:0CoA) → CoA + 1-tetradecanoyl-sn-glycerol 3-phosphate in the cytosol. myristoyl glycerol 3 phosphate O acyltransferase (EC 2.3.1.15), encoded by Shewanella_sp._NWS_MAG_00001__testmultiplegenomes.RAST.CDS.2913.
- Glycerol 3-phosphate + cdpdihpdecg ⇌ CMP + pgpi17 in the cytosol. isoheptadecanoyl CDPdiacylglycerol sn glycerol 3 phosphate 3 phosphatidyltransferase (EC 2.7.8.5), encoded by Shewanella_sp._NWS_MAG_00001__testmultiplegenomes.RAST.CDS.2520.
- H2O + pgpi17 → H+ + Phosphate + pgi17 in the cytosol. isoheptadecanoyl Phosphatidylglycerophosphate phosphohydrolase (EC 3.1.3.27), encoded by Shewanella_sp._NWS_MAG_00001__testmultiplegenomes.RAST.CDS.3255 or Shewanella_sp._NWS_MAG_00001__testmultiplegenomes.RAST.CDS.123.
- Glycerol 3-phosphate + cdpdaihpdecg ⇌ CMP + pgpai17 in the cytosol. anteisoheptadecanoyl CDPdiacylglycerol sn glycerol 3 phosphate 3 phosphatidyltransferase (EC 2.7.8.5), encoded by Shewanella_sp._NWS_MAG_00001__testmultiplegenomes.RAST.CDS.2520.
- H2O + pgpai17 → H+ + Phosphate + pgai17 in the cytosol. anteisoheptadecanoyl Phosphatidylglycerophosphate phosphohydrolase (EC 3.1.3.27), encoded by Shewanella_sp._NWS_MAG_00001__testmultiplegenomes.RAST.CDS.3255 or Shewanella_sp._NWS_MAG_00001__testmultiplegenomes.RAST.CDS.123.
- Glycerol 3-phosphate + cdpditdecg ⇌ CMP + pgpi14 in the cytosol. isotetradecanoyl CDPdiacylglycerol sn glycerol 3 phosphate 3 phosphatidyltransferase (EC 2.7.8.5), encoded by Shewanella_sp._NWS_MAG_00001__testmultiplegenomes.RAST.CDS.2520.
- H2O + pgpi14 → H+ + Phosphate + pgi14 in the cytosol. isotetradecanoyl Phosphatidylglycerophosphate phosphohydrolase (EC 3.1.3.27), encoded by Shewanella_sp._NWS_MAG_00001__testmultiplegenomes.RAST.CDS.3255 or Shewanella_sp._NWS_MAG_00001__testmultiplegenomes.RAST.CDS.123.
- Glycerol 3-phosphate + cdpdipdecg ⇌ CMP + pgpi15 in the cytosol. isopentadecanoyl CDPdiacylglycerol sn glycerol 3 phosphate 3 phosphatidyltransferase (EC 2.7.8.5), encoded by Shewanella_sp._NWS_MAG_00001__testmultiplegenomes.RAST.CDS.2520.
- H2O + pgpi15 → H+ + Phosphate + pgi15 in the cytosol. isopentadecanoyl Phosphatidylglycerophosphate phosphohydrolase (EC 3.1.3.27), encoded by Shewanella_sp._NWS_MAG_00001__testmultiplegenomes.RAST.CDS.3255 or Shewanella_sp._NWS_MAG_00001__testmultiplegenomes.RAST.CDS.123.
- Glycerol 3-phosphate + cdpdaipdecg ⇌ CMP + pgpai15 in the cytosol. anteisopentadecanoyl CDPdiacylglycerol sn glycerol 3 phosphate 3 phosphatidyltransferase (EC 2.7.8.5), encoded by Shewanella_sp._NWS_MAG_00001__testmultiplegenomes.RAST.CDS.2520.
- H2O + pgpai15 → H+ + Phosphate + pgai15 in the cytosol. anteisopentadecanoyl Phosphatidylglycerophosphate phosphohydrolase (EC 3.1.3.27), encoded by Shewanella_sp._NWS_MAG_00001__testmultiplegenomes.RAST.CDS.3255 or Shewanella_sp._NWS_MAG_00001__testmultiplegenomes.RAST.CDS.123.
- Glycerol 3-phosphate + cdpdihdecg ⇌ CMP + pgpi16 in the cytosol. isohexadecanoyl CDPdiacylglycerol sn glycerol 3 phosphate 3 phosphatidyltransferase (EC 2.7.8.5), encoded by Shewanella_sp._NWS_MAG_00001__testmultiplegenomes.RAST.CDS.2520.
- H2O + pgpi16 → H+ + Phosphate + pgi16 in the cytosol. isohexadecanoyl Phosphatidylglycerophosphate phosphohydrolase (EC 3.1.3.27), encoded by Shewanella_sp._NWS_MAG_00001__testmultiplegenomes.RAST.CDS.3255 or Shewanella_sp._NWS_MAG_00001__testmultiplegenomes.RAST.CDS.123.
- L-Serine + CDP-1,2-didodecanoylglycerol → 2 H+ + CMP + Phosphatidylserine (didodecanoyl, n-C12:0) in the cytosol. Phosphatidylserine syntase n C12 0 (EC 2.7.8.8), encoded by Shewanella_sp._NWS_MAG_00001__testmultiplegenomes.RAST.CDS.490 or Shewanella_sp._NWS_MAG_00001__testmultiplegenomes.RAST.CDS.1541.
- 2 H+ + Phosphatidylserine (didodecanoyl, n-C12:0) → CO2 + Phosphatidylethanolamine (didodecanoyl, n-C12:0) in the cytosol. Phosphatidylserine decarboxylase n C12 0 (EC 4.1.1.65), encoded by Shewanella_sp._NWS_MAG_00001__testmultiplegenomes.RAST.CDS.935.
- L-Serine + CDP-1,2-ditetradecanoylglycerol → 2 H+ + CMP + Phosphatidylserine (ditetradecanoyl, n-C14:0) in the cytosol. Phosphatidylserine syntase n C14 0 (EC 2.7.8.8), encoded by Shewanella_sp._NWS_MAG_00001__testmultiplegenomes.RAST.CDS.1541 or Shewanella_sp._NWS_MAG_00001__testmultiplegenomes.RAST.CDS.490.
- 2 H+ + Phosphatidylserine (ditetradecanoyl, n-C14:0) → CO2 + Phosphatidylethanolamine (ditetradecanoyl, n-C14:0) in the cytosol. Phosphatidylserine decarboxylase n C14 0 (EC 4.1.1.65), encoded by Shewanella_sp._NWS_MAG_00001__testmultiplegenomes.RAST.CDS.935.
- L-Serine + CDP-1,2-ditetradec-7-enoylglycerol → 2 H+ + CMP + Phosphatidylserine (ditetradec-7-enoyl, n-C14:1) in the cytosol. Phosphatidylserine syntase n C14 1 (EC 2.7.8.8), encoded by Shewanella_sp._NWS_MAG_00001__testmultiplegenomes.RAST.CDS.490 or Shewanella_sp._NWS_MAG_00001__testmultiplegenomes.RAST.CDS.1541.
- 2 H+ + Phosphatidylserine (ditetradec-7-enoyl, n-C14:1) → CO2 + Phosphatidylethanolamine (ditetradec-7-enoyl, n-C14:1) in the cytosol. Phosphatidylserine decarboxylase n C14 1 (EC 4.1.1.65), encoded by Shewanella_sp._NWS_MAG_00001__testmultiplegenomes.RAST.CDS.935.
- L-Serine + CDP-1,2-dihexadecanoylglycerol → 2 H+ + CMP + Phosphatidylserine (dihexadecanoyl, n-C16:0) in the cytosol. Phosphatidylserine syntase n C16 0 (EC 2.7.8.8), encoded by Shewanella_sp._NWS_MAG_00001__testmultiplegenomes.RAST.CDS.490 or Shewanella_sp._NWS_MAG_00001__testmultiplegenomes.RAST.CDS.1541.
- 2 H+ + Phosphatidylserine (dihexadecanoyl, n-C16:0) → CO2 + Phosphatidylethanolamine (dihexadecanoyl, n-C16:0) in the cytosol. Phosphatidylserine decarboxylase n C16 0 (EC 4.1.1.65), encoded by Shewanella_sp._NWS_MAG_00001__testmultiplegenomes.RAST.CDS.935.
- L-Serine + CDP-1,2-dihexadec-9-enoylglycerol → 2 H+ + CMP + Phosphatidylserine (dihexadec-9-enoyl, n-C16:1) in the cytosol. Phosphatidylserine syntase n C16 1 (EC 2.7.8.8), encoded by Shewanella_sp._NWS_MAG_00001__testmultiplegenomes.RAST.CDS.1541 or Shewanella_sp._NWS_MAG_00001__testmultiplegenomes.RAST.CDS.490.
- 2 H+ + Phosphatidylserine (dihexadec-9-enoyl, n-C16:1) → CO2 + Phosphatidylethanolamine (dihexadec-9enoyl, n-C16:1) in the cytosol. Phosphatidylserine decarboxylase n C16 1 (EC 4.1.1.65), encoded by Shewanella_sp._NWS_MAG_00001__testmultiplegenomes.RAST.CDS.935.
- L-Serine + CDP-1,2-dioctadecanoylglycerol → 2 H+ + CMP + Phosphatidylserine (dioctadecanoyl, n-C18:0) in the cytosol. Phosphatidylserine syntase n C18 0 (EC 2.7.8.8), encoded by Shewanella_sp._NWS_MAG_00001__testmultiplegenomes.RAST.CDS.490 or Shewanella_sp._NWS_MAG_00001__testmultiplegenomes.RAST.CDS.1541.
- 2 H+ + Phosphatidylserine (dioctadecanoyl, n-C18:0) → CO2 + Phosphatidylethanolamine (dioctadecanoyl, n-C18:0) in the cytosol. Phosphatidylserine decarboxylase n C18 0 (EC 4.1.1.65), encoded by Shewanella_sp._NWS_MAG_00001__testmultiplegenomes.RAST.CDS.935.
- L-Serine + cdpdihpdecg → 2 H+ + CMP + psi17 in the cytosol. isoheptadecanoyl CDPdiacylglycerol serine O phosphatidyltransferase (EC 2.7.8.8), encoded by Shewanella_sp._NWS_MAG_00001__testmultiplegenomes.RAST.CDS.490 or Shewanella_sp._NWS_MAG_00001__testmultiplegenomes.RAST.CDS.1541.
- 2 H+ + psi17 → CO2 + pei17 in the cytosol. isoheptadecanoyl phosphatidylserine decarboxylase (EC 4.1.1.65), encoded by Shewanella_sp._NWS_MAG_00001__testmultiplegenomes.RAST.CDS.935.
- L-Serine + cdpdaihpdecg → 2 H+ + CMP + psai17 in the cytosol. anteisoheptadecanoyl CDPdiacylglycerol serine O phosphatidyltransferase (EC 2.7.8.8), encoded by Shewanella_sp._NWS_MAG_00001__testmultiplegenomes.RAST.CDS.1541 or Shewanella_sp._NWS_MAG_00001__testmultiplegenomes.RAST.CDS.490.
- 2 H+ + psai17 → CO2 + peai17 in the cytosol. anteisoheptadecanoyl phosphatidylserine decarboxylase (EC 4.1.1.65), encoded by Shewanella_sp._NWS_MAG_00001__testmultiplegenomes.RAST.CDS.935.
- L-Serine + cdpditdecg → 2 H+ + CMP + psi14 in the cytosol. isotetradecanoyl CDPdiacylglycerol serine O phosphatidyltransferase (EC 2.7.8.8), encoded by Shewanella_sp._NWS_MAG_00001__testmultiplegenomes.RAST.CDS.1541 or Shewanella_sp._NWS_MAG_00001__testmultiplegenomes.RAST.CDS.490.
- 2 H+ + psi14 → CO2 + pei14 in the cytosol. isotetradecanoyl phosphatidylserine decarboxylase (EC 4.1.1.65), encoded by Shewanella_sp._NWS_MAG_00001__testmultiplegenomes.RAST.CDS.935.
- L-Serine + cdpdipdecg → 2 H+ + CMP + psi15 in the cytosol. isopentadecanoyl CDPdiacylglycerol serine O phosphatidyltransferase (EC 2.7.8.8), encoded by Shewanella_sp._NWS_MAG_00001__testmultiplegenomes.RAST.CDS.1541 or Shewanella_sp._NWS_MAG_00001__testmultiplegenomes.RAST.CDS.490.
- 2 H+ + psi15 → CO2 + pei15 in the cytosol. isopentadecanoyl phosphatidylserine decarboxylase (EC 4.1.1.65), encoded by Shewanella_sp._NWS_MAG_00001__testmultiplegenomes.RAST.CDS.935.
- L-Serine + cdpdaipdecg → 2 H+ + CMP + psai15 in the cytosol. anteisopentadecanoyl CDPdiacylglycerol serine O phosphatidyltransferase (EC 2.7.8.8), encoded by Shewanella_sp._NWS_MAG_00001__testmultiplegenomes.RAST.CDS.1541 or Shewanella_sp._NWS_MAG_00001__testmultiplegenomes.RAST.CDS.490.
- 2 H+ + psai15 → CO2 + peai15 in the cytosol. anteisopentadecanoyl phosphatidylserine decarboxylase (EC 4.1.1.65), encoded by Shewanella_sp._NWS_MAG_00001__testmultiplegenomes.RAST.CDS.935.
- L-Serine + cdpdihdecg → 2 H+ + CMP + psi16 in the cytosol. isohexadecanoyl CDPdiacylglycerol serine O phosphatidyltransferase (EC 2.7.8.8), encoded by Shewanella_sp._NWS_MAG_00001__testmultiplegenomes.RAST.CDS.1541 or Shewanella_sp._NWS_MAG_00001__testmultiplegenomes.RAST.CDS.490.
- 2 H+ + psi16 → CO2 + pei16 in the cytosol. isohexadecanoyl phosphatidylserine decarboxylase (EC 4.1.1.65), encoded by Shewanella_sp._NWS_MAG_00001__testmultiplegenomes.RAST.CDS.935.
- CTP + 1,2-ditetradecanoyl-sn-glycerol 3-phosphate → H+ + Diphosphate + CDP-1,2-ditetradecanoylglycerol in the cytosol. CDP diacylglycerol synthetase n C14 0 (EC 2.7.7.41), encoded by Shewanella_sp._NWS_MAG_00001__testmultiplegenomes.RAST.CDS.689.
- H2O + Tetradecanoyl-CoA (n-C14:0CoA) → H+ + CoA + Tetradecanoate (n-C14:0) in the cytosol. myristoyl CoA hydrolase (EC 3.1.2.2), encoded by Shewanella_sp._NWS_MAG_00001__testmultiplegenomes.RAST.CDS.2218.
- Palmitoyl-ACP (n-C16:0ACP) + Malonyl-[acyl-carrier protein] → CO2 + ACP + 3ooctdecACP in the cytosol. 3 Oxooctodecanoyl ACP malonyl acyl carrier protein C acyltransferase decarboxylating (EC 2.3.1.0), encoded by Shewanella_sp._NWS_MAG_00001__testmultiplegenomes.RAST.CDS.2610 or (Shewanella_sp._NWS_MAG_00001__testmultiplegenomes.RAST.CDS.669 or Shewanella_sp._NWS_MAG_00001__testmultiplegenomes.RAST.CDS.342) or Shewanella_sp._NWS_MAG_00001__testmultiplegenomes.RAST.CDS.1367 or Shewanella_sp._NWS_MAG_00001__testmultiplegenomes.RAST.CDS.1895.
- H+ + NADPH + 3ooctdecACP ⇌ NADP+ + 3hoctdecACP in the cytosol. 3 Hydroxyoctodecanoyl ACP NADP plus oxidoreductase (EC 1.1.1.0), encoded by Shewanella_sp._NWS_MAG_00001__testmultiplegenomes.RAST.CDS.671.
- 3hoctdecACP ⇌ H2O + Trans-octadec-2-enoyl-[acyl-carrier protein] in the cytosol. trans Octodec 2 enoyl ACP hydro lyase (EC 4.2.1.0), encoded by Shewanella_sp._NWS_MAG_00001__testmultiplegenomes.RAST.CDS.695.
- (R)-3-Hydroxyoctadecanoyl-[acyl-carrier protein] ⇌ H2O + Trans-octadec-2-enoyl-[acyl-carrier protein] in the cytosol. 3 hydroxyacyl acyl carrier protein dehydratase n C18 0 (EC 4.2.1.61), encoded by Shewanella_sp._NWS_MAG_00001__testmultiplegenomes.RAST.CDS.695.
- O-Acetyl-L-serine + Thiosulfate + Reduced thioredoxin → H+ + Acetate + Sulfite + L-Cysteine + Oxidized thioredoxin in the cytosol. O3 acetyl L serine thiosulfate 2 amino 2 carboxyethyltransferase reducing L cysteine forming (EC 2.5.1.47, 2.5.1.49), encoded by Shewanella_sp._NWS_MAG_00001__testmultiplegenomes.RAST.CDS.3372.
- H2O + NAD+ + Glyoxylate ⇌ 2 H+ + NADH + Oxalate in the cytosol. aldehyde dehydrogenase glyoxylate NAD, encoded by Shewanella_sp._NWS_MAG_00001__testmultiplegenomes.RAST.CDS.1982 or Shewanella_sp._NWS_MAG_00001__testmultiplegenomes.RAST.CDS.3109.
- H2O + NAD+ + Aminoacetaldehyde → 2 H+ + NADH + Glycine in the cytosol. aldehyde dehydrogenase aminoacetaldehyde NAD, encoded by Shewanella_sp._NWS_MAG_00001__testmultiplegenomes.RAST.CDS.1982 or Shewanella_sp._NWS_MAG_00001__testmultiplegenomes.RAST.CDS.3109.
- 2 H+ + 2 Reduced ferredoxin ⇌ Hydrogen + 2 Oxidized ferredoxin in the cytosol. hydrogen ferredoxin oxidoreductase (EC 1.12.7.2, 1.12.99.-), encoded by (Shewanella_sp._NWS_MAG_00001__testmultiplegenomes.RAST.CDS.34 or Shewanella_sp._NWS_MAG_00001__testmultiplegenomes.RAST.CDS.902) or Shewanella_sp._NWS_MAG_00001__testmultiplegenomes.RAST.CDS.1110 or Shewanella_sp._NWS_MAG_00001__testmultiplegenomes.RAST.CDS.1109 or Shewanella_sp._NWS_MAG_00001__testmultiplegenomes.RAST.CDS.2059.